A KEGG organism pathway
Organism: Chryseobacterium scophthalmum (Prokaryotes > Bacteria > Bacteroidota > Chryseobacterium)
Genes are placed on KEGG's reference pathway by orthology. The organism may not use every step.
Only part of this genome's gene assignments is listed here.

Reaction sequence 1
1. Oxaloacetate + Acetyl-CoA => Citrate. Citrate + CoA <=> Acetyl-CoA + H2O + Oxaloacetate (R00351, EC 2.3.3.1). Catalysed by citrate synthase: ACLB9Y_15815.
2. Citrate => Isocitrate. Citrate <=> cis-Aconitate + H2O (R01325, EC 4.2.1.3). Catalysed by aconitate hydratase 2 / 2-methylisocitrate dehydratase: ACLB9Y_19210; aconitate hydratase A / 2-methylisocitrate dehydratase: ACLB9Y_19205. Then: Isocitrate <=> cis-Aconitate + H2O (R01900, EC 4.2.1.3). Catalysed by aconitate hydratase 2 / 2-methylisocitrate dehydratase: ACLB9Y_19210; aconitate hydratase A / 2-methylisocitrate dehydratase: ACLB9Y_19205. Alternatively: Citrate <=> Isocitrate (R01324, EC 4.2.1.3). Catalysed by aconitate hydratase 2 / 2-methylisocitrate dehydratase: ACLB9Y_19210; aconitate hydratase A / 2-methylisocitrate dehydratase: ACLB9Y_19205.
3. Isocitrate => 2-Oxoglutarate. Isocitrate + NADP+ <=> Oxalosuccinate + NADPH + H+ (R01899, EC 1.1.1.42). Catalysed by isocitrate dehydrogenase: ACLB9Y_10145. Then: Oxalosuccinate <=> 2-Oxoglutarate + CO2 (R00268, EC 1.1.1.42). Catalysed by isocitrate dehydrogenase: ACLB9Y_10145. Alternatively: Isocitrate + NADP+ <=> 2-Oxoglutarate + CO2 + NADPH + H+ (R00267, EC 1.1.1.42). Catalysed by isocitrate dehydrogenase: ACLB9Y_10145.

Reaction sequence 2 (genes listed for only part of it)
1. L-Glutamate => N-Acetyl-L-glutamate. Reaction R00259.
2. N-Acetyl-L-glutamate => N-Acetyl-L-glutamate 5-phosphate. ATP + N-Acetyl-L-glutamate <=> ADP + N-Acetyl-L-glutamate 5-phosphate (R02649, EC 2.7.2.8). Catalysed by acetylglutamate kinase: argB (ACLB9Y_08985).
3. N-Acetyl-L-glutamate 5-phosphate => N-Acetyl-L-glutamate 5-semialdehyde. N-Acetyl-L-glutamate 5-semialdehyde + Orthophosphate + NADP+ <=> N-Acetyl-L-glutamate 5-phosphate + NADPH + H+ (R03443, EC 1.2.1.38). Catalysed by N-acetyl-gamma-glutamyl-phosphate reductase: argC (ACLB9Y_09000).
4. N-Acetyl-L-glutamate 5-semialdehyde => N-Acetylornithine. N-Acetylornithine + 2-Oxoglutarate <=> N-Acetyl-L-glutamate 5-semialdehyde + L-Glutamate (R02283, EC 2.6.1.11). Catalysed by acetylornithine/N-succinyldiaminopimelate aminotransferase: ACLB9Y_02350, ACLB9Y_08995.
5. N-Acetylornithine => L-Ornithine. N-Acetylornithine + H2O <=> Acetate + L-Ornithine (R00669, EC 3.5.1.16). Catalysed by acetylornithine deacetylase: ACLB9Y_08980.

Further reactions
* 3-Methyl-2-oxobutanoic acid <=> L-Valine. L-Valine + 2-Oxoglutarate <=> 3-Methyl-2-oxobutanoic acid + L-Glutamate (R01214, EC 2.6.1.42). Catalysed by branched-chain amino acid aminotransferase: ACLB9Y_07135.
* (S)-3-Methyl-2-oxopentanoic acid <=> L-Isoleucine. L-Isoleucine + 2-Oxoglutarate <=> (S)-3-Methyl-2-oxopentanoic acid + L-Glutamate (R02199, EC 2.6.1.42). Catalysed by branched-chain amino acid aminotransferase: ACLB9Y_07135.
* L-Aspartate => 4-Phospho-L-aspartate. ATP + L-Aspartate <=> ADP + 4-Phospho-L-aspartate (R00480, EC 2.7.2.4). Catalysed by aspartate kinase: ACLB9Y_12875.
* 4-Phospho-L-aspartate => L-Aspartate 4-semialdehyde. L-Aspartate 4-semialdehyde + Orthophosphate + NADP+ <=> 4-Phospho-L-aspartate + NADPH + H+ (R02291, EC 1.2.1.11). Catalysed by aspartate-semialdehyde dehydrogenase: ACLB9Y_16610.
* Links 2-Oxoglutarate + L-Phenylalanine and L-Glutamate + Phenylpyruvate. L-Phenylalanine + 2-Oxoglutarate <=> Phenylpyruvate + L-Glutamate (R00694, EC 2.6.1.1). Catalysed by aspartate aminotransferase: ACLB9Y_02070, ACLB9Y_07220, ACLB9Y_08200.
* Links 2-Oxoglutarate + L-Tyrosine and L-Glutamate + 3-(4-Hydroxyphenyl)pyruvate. L-Tyrosine + 2-Oxoglutarate <=> 3-(4-Hydroxyphenyl)pyruvate + L-Glutamate (R00734, EC 2.6.1.1). Catalysed by aspartate aminotransferase: ACLB9Y_02070, ACLB9Y_07220, ACLB9Y_08200.
* 2-Oxoglutarate => Succinyl-CoA. 2-Oxoglutarate + CoA + NAD+ <=> Succinyl-CoA + CO2 + NADH + H+ (R08549, EC 1.2.1.105). Catalysed by 2-oxoglutarate dehydrogenase E1 component: ACLB9Y_06285; dihydrolipoyl dehydrogenase: lpdA (ACLB9Y_04475), lpdA (ACLB9Y_05980); 2-oxoglutarate dehydrogenase E2 component (dihydrolipoamide succinyltransferase): odhB (ACLB9Y_06290), ACLB9Y_06405.
* 2-Oxoadipate => Glutaryl-CoA. 2-Oxoadipate + CoA + NAD+ <=> Glutaryl-CoA + CO2 + NADH + H+ (R01933, EC 1.2.1.-). Catalysed by dihydrolipoyl dehydrogenase: lpdA; 2-oxoglutarate dehydrogenase E2 component (dihydrolipoamide succinyltransferase): odhB, ACLB9Y_06405.
* Pyruvate => Acetyl-CoA. Pyruvate + CoA + NAD+ <=> Acetyl-CoA + CO2 + NADH + H+ (R00209, EC 1.2.1.104). Catalysed by pyruvate dehydrogenase E1 component subunit alpha: pdhA (ACLB9Y_06915); pyruvate dehydrogenase E1 component subunit beta: ACLB9Y_02330; dihydrolipoyl dehydrogenase: lpdA; pyruvate dehydrogenase E2 component (dihydrolipoyllysine-residue acetyltransferase): ACLB9Y_06920.
* 3-Methyl-2-oxobutanoic acid => 2-Methylpropanoyl-CoA. 3-Methyl-2-oxobutanoic acid + CoA + NAD+ <=> 2-Methylpropanoyl-CoA + CO2 + NADH + H+ (R01210, EC 1.2.1.25). Catalysed by dihydrolipoyl dehydrogenase: lpdA; 2-oxoisovalerate dehydrogenase E1 component: ACLB9Y_11095.
* 2-Oxobutanoate <=> (S)-2-Aminobutanoate. (S)-2-Aminobutanoate + 2-Oxoglutarate <=> 2-Oxobutanoate + L-Glutamate (R10991, EC 2.6.1.42). Catalysed by branched-chain amino acid aminotransferase: ACLB9Y_07135.
* (S)-3-Methyl-2-oxopentanoic acid => (S)-2-Methylbutanoyl-CoA. (S)-3-Methyl-2-oxopentanoic acid + CoA + NAD+ <=> (S)-2-Methylbutanoyl-CoA + CO2 + NADH + H+ (R03171, EC 1.2.1.25). Catalysed by dihydrolipoyl dehydrogenase: lpdA; 2-oxoisovalerate dehydrogenase E1 component: ACLB9Y_11095.
* Oxaloacetate <=> L-Aspartate. L-Aspartate + 2-Oxoglutarate <=> Oxaloacetate + L-Glutamate (R00355, EC 2.6.1.1). Catalysed by aspartate aminotransferase: ACLB9Y_02070, ACLB9Y_07220, ACLB9Y_08200.
* 4-Methyl-2-oxopentanoate <=> L-Leucine. L-Leucine + 2-Oxoglutarate <=> 4-Methyl-2-oxopentanoate + L-Glutamate (R01090, EC 2.6.1.42). Catalysed by branched-chain amino acid aminotransferase: ACLB9Y_07135.
* 4-Methyl-2-oxopentanoate => 3-Methylbutanoyl-CoA. 4-Methyl-2-oxopentanoate + CoA + NAD+ <=> 3-Methylbutanoyl-CoA + CO2 + NADH + H+ (R01651, EC 1.2.1.25). Catalysed by dihydrolipoyl dehydrogenase: lpdA; 2-oxoisovalerate dehydrogenase E1 component: ACLB9Y_11095.
* Links 2-Oxo-5-methylthiopentanoic acid and Homomethionine. 2-Oxo-5-methylthiopentanoic acid + L-Amino acid <=> Homomethionine + 2-Oxo acid (R08622, EC 2.6.1.-). Catalysed by branched-chain amino acid aminotransferase: ACLB9Y_07135.
* Links 2-Oxo-6-methylthiohexanoic acid and Dihomomethionine. 2-Oxo-6-methylthiohexanoic acid + L-Amino acid <=> Dihomomethionine + 2-Oxo acid (R08626, EC 2.6.1.-). Catalysed by branched-chain amino acid aminotransferase: ACLB9Y_07135.

The pathway described above: 2-Oxocarboxylic acid metabolism - Chryseobacterium scophthalmum
KEGG pathway csco01210
Class: Pathway map

2-Oxocarboxylic acids, also called 2-oxo acids and alpha-keto acids, are the most elementary set of metabolites that includes pyruvate (2-oxopropanoate), 2-oxobutanoate, oxaloacetate (2-oxosuccinate) and 2-oxoglutarate. This diagram illustrates the architecture of chain extension and modification reaction modules for 2-oxocarboxylic acids. The chain extension module RM001 is a tricarboxylic pathway where acetyl-CoA derived carbon is used to extend the chain length by one. The chain modification modules RM002 (including RM032) and RM033, together with a reductive amination step (RC00006 or RC00036), generate basic and branched-chain amino acids, respectively. The modification module RM030 is used in the biosynthesis of glucosinolates, a class of plant secondary metabolites, for conversion to oxime followed by addition of thio-glucose moiety. Furthermore, the chain extension from 2-oxoadipate to 2-oxosuberate is followed by coenzyme B biosynthesis in methonogenic archaea.

Modules complete in this genome
* Citrate cycle, first carbon oxidation, oxaloacetate => 2-oxoglutarate (M00010)
* Citrate cycle, second carbon oxidation, 2-oxoglutarate => oxaloacetate (M00011)
* Pyruvate oxidation, pyruvate => acetyl-CoA (M00307)
